Lactobacillus composti DSM 18527 = JCM 14202 (Tjmoutinho/Lactobacillus): Folate biosynthesis
Organism: Agrilactobacillus composti DSM 18527 = JCM 14202
9 reactions and 7 genes.
The model file names no subsystems; reactions are grouped by the subsystem or pathway that their identifiers have in BiGG, VMH, KEGG or MetaCyc, so a group may be only a fragment of its pathway.

reaction | equation | compartment | EC | gene rule | PMID
rxn02503_c: ATP:2-amino-4-hydroxy-6-hydroxymethyl-7,8-dihydropteridine 6'-pyrophosphotransferase | ATP + 6-hydroxymethyl dihydropterin ⇌ AMP + H+ + 2-Amino-4-hydroxy-6-hydroxymethyl-7-8-dihydropteridinediphosphate | cytosol | 2.7.6.3 | 1423734_._3_._peg_._3115 | -
rxn02201_c: 2-amino-4-hydroxy-6-hydroxymethyl-7,8-dihydropteridine-diphosphate:4-aminobenzoate 2-amino-4-hydroxydihydropteridine-6-methenyltransferase | ABEE + 2-Amino-4-hydroxy-6-hydroxymethyl-7-8-dihydropteridinediphosphate → PPi + H+ + Dihydropteroate | cytosol | 2.5.1.15 | 1423734_._3_._peg_._3119 or 1423734_._3_._peg_._2946 | -
rxn02200_c: 2-amino-4-hydroxy-6-hydroxymethyl-7,8-dihydropteridine:4-aminobenzoate 2-amino-4-hydroxydihydropteridine-6-methenyltransferase | ABEE + 6-hydroxymethyl dihydropterin ⇌ H2O + Dihydropteroate | cytosol | 2.5.1.15 | 1423734_._3_._peg_._3119 or 1423734_._3_._peg_._2946 | -
rxn01603_c: 7,8-dihydropteroate:L-glutamate ligase (ADP-forming) | ATP + L-Glutamate + Dihydropteroate → ADP + Phosphate + H+ + Dihydrofolate | cytosol | 6.3.2.12, 6.3.2.17 | (1423734_._3_._peg_._2579 or 1423734_._3_._peg_._3117) and (1423734_._3_._peg_._2579 or 1423734_._3_._peg_._3117) | -
rxn00302_c: GTP 8,9-hydrolase | H2O + GTP → Formamidopyrimidine nucleoside triphosphate | cytosol | 3.5.4.16 | 1423734_._3_._peg_._3116 or 1423734_._3_._peg_._2315 | -
rxn03419_c: formamidopyrimidine nucleoside triphosphate amidohydrolase | H2O + Formamidopyrimidine nucleoside triphosphate ⇌ Formate + H+ + 2,5-Diaminopyrimidine nucleoside triphosphate | cytosol | 3.5.4.16 | 1423734_._3_._peg_._3116 or 1423734_._3_._peg_._2315 | -
rxn03421_c: 2,5-Diaminopyrimidine nucleoside triphosphate mutase | 2,5-Diaminopyrimidine nucleoside triphosphate ⇌ 2,5-Diamino-6-(5'-triphosphoryl-3',4'-trihydroxy-2'-oxopentyl)- amino-4-oxopyrimidine | cytosol | 3.5.4.16 | 1423734_._3_._peg_._3116 or 1423734_._3_._peg_._2315 | -
rxn03174_c: 2-Amino-4-hydroxy-6-(erythro-1,2,3-trihydroxypropyl) dihydropteridine triphosphate hydrolase | 2,5-Diamino-6-(5'-triphosphoryl-3',4'-trihydroxy-2'-oxopentyl)- amino-4-oxopyrimidine → H2O + 7,8-Dihydroneopterin 3'-triphosphate | cytosol | 3.5.4.16 | 1423734_._3_._peg_._3116 or 1423734_._3_._peg_._2315 | -
rxn00689_c: Tetrahydrofolate:L-glutamate gamma-ligase (ADP-forming) | ATP + L-Glutamate + Tetrahydrofolate → ADP + Phosphate + H+ + THF-L-glutamate | cytosol | 6.3.2.17 | (1423734_._3_._peg_._2579 or 1423734_._3_._peg_._3117) and (1423734_._3_._peg_._2579 or 1423734_._3_._peg_._3117) | -